Lysine biosynthesis in an organism or community that the file does not name
Subsystem of SRR9205701.asm1 (Gibbons-Lab/2021_microbiome_course_data), a genome-scale metabolic model of an organism or community that the file does not name. It holds 7 reactions and 6 genes.
The model file names no subsystems; reactions are grouped by the subsystem or pathway that their identifiers have in BiGG, VMH, KEGG or MetaCyc, so a group may be only a fragment of its pathway.

- 2,3-Dihydrodipicolinate + H+ + Nicotinamide adenine dinucleotide - reduced -> Nicotinamide adenine dinucleotide + 2,3,4,5-Tetrahydrodipicolinate in the cytosol. Dihydrodipicolinate reductase (NADH) reversible (EC 1.3.1.26), encoded by k141_71_176.
- Acetyl-CoA + H2O + 2,3,4,5-Tetrahydrodipicolinate <-> Coenzyme A + N-Acetyl-L-2-amino-6-oxopimelate in the cytosol. L-2,3,4,5-tetrahydrodipicolinate N2-acetyltransferase (EC 2.3.1.-, 2.3.1.89), encoded by k141_36_18 or k141_72_340.
- L-Glutamate + N-Acetyl-L-2-amino-6-oxopimelate <-> 2-Oxoglutarate + N6-Acetyl-LL-2,6-diaminoheptanedioate in the cytosol. E N-acetyl-L,L-diaminopimelate aminotransferase (EC 2.6.1.-), encoded by k141_55_172.
- Acetyl-CoA + 2-Oxoglutarate + H2O + 2 H+ <-> Coenzyme A + 2 Hydroxybutane 1 2 4 tricarboxylate C7H7O7 in the cytosol. AACT, encoded by k141_11_25.
- 2 Hydroxybutane 1 2 4 tricarboxylate C7H7O7 <-> Homoisocitrate C7H7O7 in the cytosol. HCITI, no gene assigned.
- Homoisocitrate C7H7O7 + Nicotinamide adenine dinucleotide <-> 2 Oxoadipate + CO2 + 3 H+ + Nicotinamide adenine dinucleotide - reduced in the cytosol. HICITD, encoded by k141_11_25.
- H2O + N6-Acetyl-LL-2,6-diaminoheptanedioate <-> LL-2,6-Diaminoheptanedioate + Acetate in the cytosol. N-acetyl-L,L-diaminopimelate deacetylase (EC 3.5.1.47), encoded by k141_56_48.

Genes: k141_11_25, k141_55_172, k141_56_48, k141_71_176, k141_36_18, k141_72_340